Cardiolipin Biosynthesis CL(a-13:0/i-13:0/i-12:0/18:2(9Z,11Z)) (SMP0045685, PW046591)

Organism: Homo sapiens
Category: Disease

Description
Cardiolipin (CL) is an important component of the inner mitochondrial membrane where it constitutes about 20% of the total lipid composition. It is essential for the optimal function of numerous enzymes that are involved in mitochondrial energy metabolism. (Wikipedia) Cardiolipin biosynthesis occurs mainly in the mitochondria, but there also exists an alternative synthesis route for CDP-diacylglycerol that takes place in the endoplasmic reticulum. This second route may supplement this pathway. All membrane-localized enzymes are coloured dark green in the image. First, dihydroxyacetone phosphate (or glycerone phosphate) from glycolysis is used by the cytosolic enzyme glycerol-3-phosphate dehydrogenase [NAD(+)] to synthesize sn-glycerol 3-phosphate. Second, the mitochondrial outer membrane enzyme glycerol-3-phosphate acyltransferase esterifies an acyl-group to the sn-1 position of sn-glycerol 3-phosphate to form 1-acyl-sn-glycerol 3-phosphate (lysophosphatidic acid or LPA). Third, the enzyme 1-acyl-sn-glycerol-3-phosphate acyltransferase converts LPA into phosphatidic acid (PA or 1,2-diacyl-sn-glycerol 3-phosphate) by esterifying an acyl-group to the sn-2 position of the glycerol backbone. PA is then transferred to the inner mitochondrial membrane to continue cardiolipin synthesis. Fourth, magnesium-dependent phosphatidate cytidylyltransferase catalyzes the conversion of PA into CDP-diacylglycerol. Fifth, CDP-diacylglycerol--glycerol-3-phosphate 3-phosphatidyltransferase synthesizes phosphatidylglycerophosphate (PGP). Sixth, phosphatidylglycerophosphatase and protein-tyrosine phosphatase dephosphorylates PGP to form phosphatidylglycerol (PG). Last, cardiolipin synthase catalyzes the synthesis of cardiolipin by transferring a phosphatidyl group from a second CDP-diacylglycerol to PG. It requires a divalent metal cation cofactor. Newly synthesized cardiolipins undergo remodeling, a process carried out by the enzyme tafazzin. A mutated tafazzin gene disrupts this post-synthetic remodeling and causes Barth syndrome (BTHS), an X-linked human disease (PMID: 16973164). BTHS patients seem to lack acyl specificity and consequently, many potential cardiolipin species can exist (PMID: 16226238).

Reactions and transport
1. NADH + Dihydroxyacetone phosphate + Hydrogen Ion => NAD + Glycerol 3-phosphate; catalyst: Glycerol-3-phosphate dehydrogenase [NAD(+)], cytoplasmic (GPD1)
2. Anteisotridecanoyl-CoA + Glycerol 3-phosphate => Coenzyme A + LPA(a-13:0/0:0); catalyst: Glycerol-3-phosphate acyltransferase 1, mitochondrial (GPAM)
3. LPA(a-13:0/0:0) + Isotridecanoyl-CoA => Coenzyme A + PA(a-13:0/i-13:0); catalyst: 1-acyl-sn-glycerol-3-phosphate acyltransferase epsilon (AGPAT5)
4. Cytidine triphosphate + PA(a-13:0/i-13:0) => CDP-DG(a-13:0/i-13:0) + Pyrophosphate; catalyst: Phosphatidate cytidylyltransferase 2 (CDS2); EC 2.7.7.41
5. CDP-DG(a-13:0/i-13:0) + Glycerol 3-phosphate => Cytidine monophosphate + PGP(a-13:0/i-13:0); catalyst: CDP-diacylglycerol--glycerol-3-phosphate 3-phosphatidyltransferase, mitochondrial (PGS1); EC 2.7.8.5
6. PGP(a-13:0/i-13:0) + Water => PG(a-13:0/i-13:0) + Phosphate; catalyst: Phosphatidylglycerophosphatase and protein-tyrosine phosphatase 1 (PTPMT1)
7. CDP-DG(i-12:0/18:2(9Z,11Z)) + PG(a-13:0/i-13:0) => Cytidine monophosphate + CL(a-13:0/i-13:0/i-12:0/18:2(9Z,11Z)); catalyst: Cardiolipin synthase (CRLS1)

Linked pathways
Glycolysis via Dihydroxyacetone phosphate

Proteins
Phosphatidate cytidylyltransferase 2 (CDS2, O95674); Cardiolipin synthase (CRLS1, Q9UJA2); CDP-diacylglycerol--glycerol-3-phosphate 3-phosphatidyltransferase, mitochondrial (PGS1, Q32NB8); Glycerol-3-phosphate acyltransferase 1, mitochondrial (GPAM, Q9HCL2); Glycerol-3-phosphate dehydrogenase [NAD(+)], cytoplasmic (GPD1, P21695); Phosphatidylglycerophosphatase and protein-tyrosine phosphatase 1 (PTPMT1, Q8WUK0); 1-acyl-sn-glycerol-3-phosphate acyltransferase epsilon (AGPAT5, Q9NUQ2)

Metabolites
Anteisotridecanoyl-CoA; CDP-DG(a-13:0/i-13:0); CDP-DG(i-12:0/18:2(9Z,11Z)); CL(a-13:0/i-13:0/i-12:0/18:2(9Z,11Z)); Coenzyme A; Cytidine monophosphate; Cytidine triphosphate; Dihydroxyacetone phosphate; Glycerol 3-phosphate; Hydrogen Ion; Isotridecanoyl-CoA; LPA(a-13:0/0:0); NAD; NADH; PA(a-13:0/i-13:0); PG(a-13:0/i-13:0); PGP(a-13:0/i-13:0); Phosphate; Pyrophosphate; Water

References
PMID 16678169, PMID 21173190, PMID 22409430, PMID 18238778, PMID 16460752, PMID 24549054, PMID 7772607, PMID 14702039, PMID 17974005